Path2Models BMID000000140906: Reactions with no subsystem (part 2 of 4)
Organism: Corynebacterium diphtheriae (strain CDCE 8392)
630 reactions and 304 genes.

164. MNXR64080_i, EC 1.1.1.100
   H(+) + a cis-delta5-3-oxo-C24:1-[acp] + NADPH ⇌ a cis-delta5-3-hydroxyC24:1-[acp] + NADP(+)  (intracellular)

165. MNXR24442_i, EC 1.1.1.100
   NADPH + a 3-oxo-behenoyl-[acp] ⇌ NADP(+) + a (R)-3-hydroxybehenoyl-[acp]  (intracellular)

166. MNXR24505_i, EC 4.2.1.-
   H2O + a trans-docos-2-enoyl-[acp] ⇌ a (R)-3-hydroxybehenoyl-[acp]  (intracellular)

167. aldehyde:NADP+ oxidoreductase (MNXR7114_i), EC 1.2.1.4, 1.2.1.5
   H2O + aldehyde + NADP(+) ⇌ 2 H(+) + NADPH + fatty acid anion  (intracellular)
   Genes: MetaCyc_GHJP_2063_MONOMER or MetaCyc_GHJP_2280_MONOMER
   KEGG R00634

168. Acyl-CoA hydrolase (MNXR10704_i), EC 3.1.2.18, 3.1.2.19, 3.1.2.20
   H2O + acyl-CoA ⇌ H(+) + CoA + fatty acid anion  (intracellular)
   Genes: MetaCyc_GHJP_1309_MONOMER
   KEGG R00383

169. Monocarboxylic acid amide amidohydrolase (MNXR35946_i), EC 3.5.1.4
   H2O + monocarboxylic acid amide ⇌ H(+) + NH4(+) + fatty acid anion  (intracellular)
   Genes: MetaCyc_GHJP_2196_MONOMER
   KEGG R03909

170. MNXR61872_i, EC 3.5.1.14
   H2O + an N-acylated aliphatic-L-amino acid ⇌ fatty acid anion + an aliphatic L-amino acid  (intracellular)
   Genes: MetaCyc_GHJP_608_MONOMER or MetaCyc_GHJP_1495_MONOMER

171. Acyl phosphate phosphohydrolase (MNXR6741_i), EC 3.6.1.7
   H(+) + fatty acid anion + phosphate ⇌ acyl monophosphate + H2O  (intracellular)
   Genes: MetaCyc_GHJP_1485_MONOMER
   KEGG R00539

172. MNXR61471_i, EC 1.7.2.2
   7 H(+) + nitrite + 6 a reduced c-type cytochrome ⇌ NH4(+) + 2 H2O + 6 ferricytochrome c  (intracellular)

173. MNXR63083_i, EC 1.7.2.-
   3 H(+) + a reduced c-type cytochrome + nitric oxide ⇌ ferricytochrome c + hydroxylamine  (intracellular)

174. MNXR61976_i, EC 1.7.2.-
   H2O + 2 ferricytochrome c + hydroxylamine ⇌ 5 H(+) + nitrite + 2 a reduced c-type cytochrome  (intracellular)

175. MNXR63084_i
   a reduced c-type cytochrome + an oxidized cytochrome c554 ⇌ a reduced cytochrome c554 + ferricytochrome c  (intracellular)

176. MNXR61449_i, EC 1.10.2.2
   2 a reduced c-type cytochrome + L-glutamine residue ⇌ an ubiquinol + 2 ferricytochrome c  (intracellular)
   Genes: MetaCyc_GHJP_1566_MONOMER or MetaCyc_GHJP_1568_MONOMER

177. MNXR62271_i, EC 1.1.5.5
   ethanol + L-glutamine residue ⇌ an ubiquinol + acetaldehyde  (intracellular)
   Genes: MetaCyc_GHJP_2062_MONOMER

178. MNXR63940_i, EC 1.7.99.4
   nitrite + H2O + L-glutamine residue ⇌ an ubiquinol + nitrate  (intracellular)
   Genes: MetaCyc_GHJP_465_MONOMER or MetaCyc_GHJP_466_MONOMER or MetaCyc_GHJP_467_MONOMER or MetaCyc_GHJP_468_MONOMER

179. MNXR63948_i, EC 1.3.5.2, 1.3.99.11
   (S)-dihydroorotate + L-glutamine residue ⇌ an ubiquinol + orotate  (intracellular)
   Genes: MetaCyc_GHJP_1195_MONOMER

180. MNXR64189_i, EC 1.3.5.1
   succinate(2-) + L-glutamine residue ⇌ an ubiquinol + fumarate(2-)  (intracellular)
   Genes: MetaCyc_GHJP_334_MONOMER or MetaCyc_GHJP_335_MONOMER

181. MNXR63912_i, EC 1.6.5.3, 1.6.5.9
   H(+) + NADH(2-) + L-glutamine residue ⇌ an ubiquinol + NAD(+)  (intracellular)
   Genes: MetaCyc_GHJP_1147_MONOMER

182. MNXR62045_i, EC 1.6.5.3
   5 H(+) + NADH(2-) + L-glutamine residue ⇌ 4 H(+) + an ubiquinol + NAD(+)  (intracellular)
   Genes: MetaCyc_GHJP_1147_MONOMER

183. MNXR62394_i, EC 1.2.5.1
   H2O + pyruvate + L-glutamine residue ⇌ CO(2) + an ubiquinol + acetate  (intracellular)
   Genes: MetaCyc_GHJP_1620_MONOMER or MetaCyc_GHJP_1884_MONOMER

184. MNXR63900_i, EC 1.1.5.3
   L-glutamine residue + sn-glycerol 3-phosphate(2-) ⇌ an ubiquinol + glycerone phosphate  (intracellular)
   Genes: MetaCyc_GHJP_2186_MONOMER

185. MNXR55516_i, EC 1.1.5.3, 1.1.99.5
   Ubiquinone-8 + sn-glycerol 3-phosphate(2-) ⇌ ubiquinol-8 + glycerone phosphate  (intracellular)
   Genes: MetaCyc_GHJP_2186_MONOMER

186. MNXR49865_i, EC 1.1.5.3
   glycerone phosphate + an electron-transfer-related quinol ⇌ an electron-transfer-related quinone + sn-glycerol 3-phosphate(2-)  (intracellular)
   Genes: MetaCyc_GHJP_2186_MONOMER

187. Glycerophosphodiester glycerophosphohydrolase (MNXR59196_i), EC 3.1.4.46
   H2O + glycerol 1-phosphodiester ⇌ H(+) + sn-glycerol 3-phosphate(2-) + a primary alcohol  (intracellular)
   Genes: MetaCyc_GHJP_2203_MONOMER
   KEGG R00857

188. MNXR37387_i, EC 1.1.2.8
   a primary alcohol + 2 an oxidized cytochrome c550 ⇌ aldehyde + 2 a reduced cytochrome c550  (intracellular)
   Genes: MetaCyc_GHJP_2062_MONOMER

189. alcohol:azurin oxidoreductase (MNXR37389_i), EC 1.1.9.1
   a primary alcohol + an oxidized azurin ⇌ aldehyde + a reduced azurin  (intracellular)
   Genes: MetaCyc_GHJP_2062_MONOMER
   KEGG R09480

190. MNXR37386_i, EC 1.1.2.7
   2 an oxidized cytochrome cL + a primary alcohol ⇌ 2 a reduced cytochrome cL + aldehyde  (intracellular)
   Genes: MetaCyc_GHJP_2062_MONOMER

191. 2-oxo-acid carboxy-lyase (aldehyde-forming) (MNXR14641_i), EC 4.1.1.1
   H(+) + a 2-oxocarboxylate ⇌ CO(2) + aldehyde  (intracellular)
   Genes: MetaCyc_GHJP_706_MONOMER
   KEGG R00636

192. primary_alcohol:NADP+ oxidoreductase (MNXR14636_i), EC 1.1.1.2, 1.1.1.71
   H(+) + aldehyde + NADPH ⇌ NADP(+) + a primary alcohol  (intracellular)
   Genes: MetaCyc_GHJP_2062_MONOMER or MetaCyc_GHJP_2101_MONOMER
   KEGG R00625, R07328

193. MNXR63926_i, EC 1.11.1.15
   thioredoxin + alkyl hydroperoxide ⇌ thioredoxin disulfide + H2O + a primary alcohol  (intracellular)
   Genes: MetaCyc_GHJP_1294_MONOMER

194. MNXR61474_i, EC 1.8.4.12
   thioredoxin + a protein-L-methionine-(R)-S-oxide ⇌ thioredoxin disulfide + H2O + L-methionine zwitterion  (intracellular)
   Genes: MetaCyc_GHJP_1349_MONOMER

195. MNXR61744_i, EC 3.4.11.18
   H2O + a protein with N-terminal methionine ⇌ L-methionine zwitterion + a peptide  (intracellular)
   Genes: MetaCyc_GHJP_504_MONOMER or MetaCyc_GHJP_1451_MONOMER

196. MNXR49040_i, EC 2.8.1.6
   H(+) + biotin + 2 5'-deoxyadenosine + 2 L-methionine zwitterion + an unsulfurated sulfur acceptor ⇌ dethiobiotin(1-) + 2 S-adenosyl-L-methionine + S-sulfanyl-[acceptor]  (intracellular)
   Genes: MetaCyc_GHJP_74_MONOMER or MetaCyc_GHJP_1051_MONOMER

197. MNXR49618_i
   an L-cysteine desulfurase + S-sulfanyl-[acceptor] ⇌ an [L-cysteine desulfurase]-S-sulfanyl-L-cysteine + a sulfur acceptor  (intracellular)
   Genes: MetaCyc_GHJP_1000_MONOMER or MetaCyc_GHJP_1226_MONOMER

198. MNXR24160_i, EC 2.8.1.7
   L-cysteine zwitterion + an L-cysteine desulfurase ⇌ L-alanine zwitterion + an [L-cysteine desulfurase]-S-sulfanyl-L-cysteine  (intracellular)
   Genes: MetaCyc_GHJP_1000_MONOMER or MetaCyc_GHJP_1226_MONOMER

199. MNXR22265_i
   AMP + an L-cysteine desulfurase + a thiocarboxy-adenylated-[ThiS-Protein] ⇌ an [L-cysteine desulfurase]-S-sulfanyl-L-cysteine + a carboxy-adenylated-[ThiS sulfur-carrier protein]  (intracellular)

200. MNXR24016_i
   a ThiI sulfur-carrier protein + AMP + a thiocarboxy-adenylated-[ThiS-Protein] ⇌ a [ThiI sulfur-carrier protein]-S-sulfanylcysteine + a carboxy-adenylated-[ThiS sulfur-carrier protein]  (intracellular)

201. MNXR49832_i, EC 2.8.1.7
   L-cysteine zwitterion + a [ThiI sulfur-carrier protein]-L-cysteine ⇌ a [ThiI sulfur-carrier protein]-S-sulfanylcysteine + L-alanine zwitterion  (intracellular)
   Genes: MetaCyc_GHJP_1000_MONOMER or MetaCyc_GHJP_1226_MONOMER

202. MNXR62633_i, EC 2.8.1.7
   H(+) + L-cysteine zwitterion + a sulfur acceptor ⇌ L-alanine zwitterion + S-sulfanyl-[acceptor]  (intracellular)
   Genes: MetaCyc_GHJP_1000_MONOMER or MetaCyc_GHJP_1226_MONOMER

203. MNXR710_i, EC 2.1.1.163
   H(+) + S-adenosyl-L-homocysteine + menaquinol-8 ⇌ S-adenosyl-L-methionine + 2-demethylmenaquinol-8  (intracellular)
   Genes: MetaCyc_GHJP_390_MONOMER

204. MNXR55224_i, EC 2.5.1.74
   H(+) + 1,4-dihydroxy-2-naphthoate + all-trans-Octaprenyl diphosphate ⇌ diphosphate(3-) + CO(2) + 2-demethylmenaquinol-8  (intracellular)
   Genes: MetaCyc_GHJP_383_MONOMER

205. MNXR22886_i, EC 4.1.1.72
   H(+) + 3-methyl-2-oxobutanoate ⇌ CO(2) + isobutyraldehyde  (intracellular)
   Genes: MetaCyc_GHJP_1026_MONOMER

206. RXN-13824
   precorrin-6B + S-adenosyl-L-methionine ⇌ precorrin-7: C44H52N4O14 + S-adenosyl-L-homocysteine + CO(2) + 3 H(+)  (intracellular)
   Genes: MetaCyc_GHJP_1167_MONOMER

207. MNXR49698_i, EC 2.1.1.-
   S-adenosyl-L-homocysteine + a methylated methyl acceptor ⇌ S-adenosyl-L-methionine + a demethylated methyl acceptor  (intracellular)

208. RXN-13826
   precorrin-7: C44H52N4O14 + S-adenosyl-L-methionine ⇌ precorrin-8X(7-) + S-adenosyl-L-homocysteine + 2 H(+)  (intracellular)
   Genes: MetaCyc_GHJP_1167_MONOMER

209. MNXR37817_i, EC 2.1.1.133
   S-adenosyl-L-homocysteine + cobalt-precorrin-5A ⇌ S-adenosyl-L-methionine + cobalt-precorrin-4  (intracellular)
   Genes: MetaCyc_GHJP_1166_MONOMER

210. MNXR37816_i, EC 2.1.1.131
   H(+) + S-adenosyl-L-methionine + cobalt-precorrin-3 ⇌ S-adenosyl-L-homocysteine + cobalt-precorrin-4  (intracellular)
   Genes: MetaCyc_GHJP_1164_MONOMER

211. MNXR36765_i, EC 2.1.1.131
   2 H(+) + precorrin-4(8-) + S-adenosyl-L-homocysteine ⇌ S-adenosyl-L-methionine + precorrin-3B  (intracellular)
   Genes: MetaCyc_GHJP_1164_MONOMER

212. MNXR37261_i, EC 1.14.13.83
   H2O + NAD(+) + precorrin-3B ⇌ H(+) + NADH(2-) + precorrin-3A(7-) + dioxygen  (intracellular)
   Genes: MetaCyc_GHJP_1162_MONOMER

213. MNXR64144_i, EC 1.2.1.-
   H2O + fatty aldehyde + NAD(+) ⇌ 2 H(+) + NADH(2-) + a 2,3,4-saturated fatty acid  (intracellular)

214. MNXR64197_i, EC 3.1.2.2
   H2O + a 2,3,4-saturated fatty acyl CoA ⇌ H(+) + CoA + a 2,3,4-saturated fatty acid  (intracellular)

215. MNXR61858_i, EC 6.2.1.3
   diphosphate(3-) + AMP + a 2,3,4-saturated fatty acyl CoA ⇌ CoA + ATP + a 2,3,4-saturated fatty acid  (intracellular)
   Genes: MetaCyc_GHJP_323_MONOMER or MetaCyc_GHJP_350_MONOMER or MetaCyc_GHJP_351_MONOMER or MetaCyc_GHJP_966_MONOMER or MetaCyc_GHJP_2149_MONOMER

216. MNXR61473_i, EC 1.8.1.4
   H(+) + NADH(2-) + a [lipoyl-carrier protein] N6-lipoyl-L-lysine ⇌ a [lipoyl-carrier protein] N6-dihydrolipoyl-L-lysine + NAD(+)  (intracellular)
   Genes: MetaCyc_GHJP_332_MONOMER

217. MNXR23444_i, EC 1.14.99.40
   H(+) + NADH(2-) + FMNH2 + dioxygen ⇌ 5,6-dimethylbenzimidazole + D-erythrose 4-phosphate(2-) + unknown + NAD(+)  (intracellular)

218. MNXR22918_i, EC 1.8.1.4
   H(+) + NADH(2-) + an [apo BCAA dehydrogenase E2 protein] N6-lipoyl-L-lysine ⇌ an [apo BCAA dehydrogenase E2 protein] N6-dihydrolipoyl-L-lysine + NAD(+)  (intracellular)

219. Dihydrolipoamide:NAD+ oxidoreductase (MNXR55548_i), EC 1.8.1.4
   H(+) + NADH(2-) + lipoamide ⇌ (R)-dihydrolipoamide + NAD(+)  (intracellular)
   Genes: MetaCyc_GHJP_332_MONOMER
   KEGG R01698

220. MNXR22552_i, EC 1.1.1.-
   NADH(2-) + CO(2) + D-ribulose 5-phosphate(2-) ⇌ 6-phosphonatooxy-D-gluconate + NAD(+)  (intracellular)

221. MNXR24110_i, EC 1.8.1.4
   H(+) + NADH(2-) + a [pyruvate dehydrogenase E2 protein] N6-lipoyl-L-lysine ⇌ a [pyruvate dehydrogenase E2 protein] N6-dihydrolipoyl-L-lysine + NAD(+)  (intracellular)
   Genes: MetaCyc_GHJP_1620_MONOMER or MetaCyc_GHJP_1884_MONOMER

222. MNXR24111_i, EC 2.3.1.12
   CoA + a [pyruvate dehydrogenase E2 protein] N6-S-acetyldihydrolipoyl-L-lysine ⇌ a [pyruvate dehydrogenase E2 protein] N6-dihydrolipoyl-L-lysine + acetyl-CoA(4-)  (intracellular)
   Genes: MetaCyc_GHJP_1581_MONOMER or MetaCyc_GHJP_1620_MONOMER or MetaCyc_GHJP_1884_MONOMER

223. MNXR37180_i, EC 2.3.1.79
   CoA + 1-O-acetylmaltose ⇌ acetyl-CoA(4-) + beta-maltose  (intracellular)
   Genes: MetaCyc_GHJP_100_MONOMER or MetaCyc_GHJP_2029_MONOMER

224. MNXR39720_i, EC 3.2.1.20
   H2O + alpha-maltotriose ⇌ beta-maltose + alpha-D-glucose  (intracellular)

225. MNXR39733_i
   beta-D-glucose + alpha-maltoheptaose ⇌ alpha-maltohexaose + beta-maltose  (intracellular)
   Genes: MetaCyc_GHJP_1660_MONOMER

226. MNXR39730_i, EC 2.4.1.25
   beta-D-glucose + alpha-maltotetraose ⇌ alpha-maltotriose + beta-maltose  (intracellular)
   Genes: MetaCyc_GHJP_1660_MONOMER

227. MNXR62566_i, EC 2.4.1.25
   linear maltodextrin + alpha-D-glucose ⇌ linear maltodextrin + beta-maltose  (intracellular)
   Genes: MetaCyc_GHJP_1660_MONOMER

228. MNXR63227_i, EC 3.2.1.68
   H2O + glycogen ⇌ linear maltodextrin  (intracellular)
   Genes: MetaCyc_GHJP_1515_MONOMER

229. MNXR61837_i, EC 5.4.99.15
   linear maltodextrin ⇌ a maltooligosyl-trehalose  (intracellular)

230. MNXR61690_i, EC 3.2.1.141
   alpha,alpha-trehalose + linear maltodextrin ⇌ a maltooligosyl-trehalose  (intracellular)
   Genes: MetaCyc_GHJP_22_MONOMER or MetaCyc_GHJP_993_MONOMER

231. MNXR62565_i, EC 3.2.1.-
   starch + H2O ⇌ D-glucopyranose + linear maltodextrin + beta-maltose  (intracellular)
   Genes: MetaCyc_GHJP_22_MONOMER or MetaCyc_GHJP_993_MONOMER

232. 1,4-alpha-D-Glucan:orthophosphate alpha-D-glucosyltransferase (MNXR59286_i), EC 2.4.1.1
   linear maltodextrin + phosphate ⇌ linear maltodextrin + alpha-D-glucose 1-phosphate(2-)  (intracellular)
   Genes: MetaCyc_GHJP_1496_MONOMER
   KEGG R01821, R06050

233. MNXR37313_i
   beta-D-glucose 1-phosphate(2-) ⇌ alpha-D-glucose 1-phosphate(2-)  (intracellular)

234. MNXR63885_i, EC 2.4.1.1
   phosphate + alpha-D-glucose ⇌ alpha-D-glucose 1-phosphate(2-) + alpha-D-glucose  (intracellular)
   Genes: MetaCyc_GHJP_1496_MONOMER

235. MNXR22483_i, EC 2.4.1.25
   a long-linear glucan + alpha-D-glucose ⇌ a short glucan  (intracellular)
   Genes: MetaCyc_GHJP_1660_MONOMER

236. MNXR22480_i, EC 3.2.1.1
   H2O + a long-linear glucan ⇌ a short glucan  (intracellular)
   Genes: MetaCyc_GHJP_22_MONOMER or MetaCyc_GHJP_993_MONOMER

237. MNXR61970_i, EC 2.4.1.18
   alpha-D-glucose ⇌ glycogen  (intracellular)
   Genes: MetaCyc_GHJP_992_MONOMER

238. MNXR37145_i, EC 2.4.1.1
   alpha-maltotetraose + alpha-D-glucose 1-phosphate(2-) ⇌ glycogen + phosphate  (intracellular)
   Genes: MetaCyc_GHJP_1496_MONOMER

239. MNXR61973_i, EC 2.4.1.1
   limit dextrin + alpha-D-glucose 1-phosphate(2-) ⇌ glycogen + phosphate  (intracellular)
   Genes: MetaCyc_GHJP_1496_MONOMER

240. MNXR61734_i, EC 3.2.1.1, 3.2.1.98
   H2O + alpha-D-glucose ⇌ alpha-maltohexaose + alpha-D-glucose  (intracellular)
   Genes: MetaCyc_GHJP_22_MONOMER or MetaCyc_GHJP_993_MONOMER

241. MNXR61869_i, EC 3.2.1.1
   H2O + alpha-D-glucose ⇌ alpha-maltopentaose + alpha-D-glucose  (intracellular)
   Genes: MetaCyc_GHJP_22_MONOMER or MetaCyc_GHJP_993_MONOMER

242. MNXR61972_i, EC 2.4.1.21
   ADP + alpha-D-glucose ⇌ ADP-D-glucose + alpha-D-glucose  (intracellular)
   Genes: MetaCyc_GHJP_917_MONOMER

243. MNXR22870_i, EC 2.4.1.-
   H(+) + alpha,alpha-trehalose 6-phosphate(2-) + ADP ⇌ alpha-D-glucose 6-phosphate(2-) + ADP-D-glucose  (intracellular)
   Genes: MetaCyc_GHJP_1889_MONOMER

244. MNXR61575_i, EC 2.4.1.36
   H(+) + alpha-D-glucose 6-phosphate(2-) + GDP-D-glucose ⇌ H(+) + GDP(2-) + alpha,alpha-trehalose 6-phosphate(2-)  (intracellular)
   Genes: MetaCyc_GHJP_1889_MONOMER

245. MNXR55552_i, EC 2.7.6.5
   H(+) + guanosine 3',5'-bis(diphosphate) + AMP ⇌ ATP + GDP(2-)  (intracellular)
   Genes: MetaCyc_GHJP_1298_MONOMER

246. MNXR62520_i, EC 2.4.1.270
   H(+) + 2-O-(alpha-D-glucopyranosyl)-3-O-phospho-D-glycerate + GDP-alpha-D-mannose ⇌ H(+) + GDP(2-) + 2-[2-O-(α-D-mannopyranosyl)-α-D-glucopyranosyl]-3-phospho-D-glycerate  (intracellular)

247. MNXR37496_i, EC 3.1.3.-
   H2O + 2-[2-O-(α-D-mannopyranosyl)-α-D-glucopyranosyl]-3-phospho-D-glycerate ⇌ 2-[2-O-(α-D-mannopyranosyl)-α-D-glucopyranosyl]-D-glycerate + phosphate  (intracellular)

248. RXN-14063
   adenosylcobinamide + GTP ⇌ adenosylcobinamide phosphate(1-) + GDP(2-) + H(+)  (intracellular)
   Genes: MetaCyc_GHJP_1575_MONOMER

249. MNXR63988_i, EC 1.17.4.-
   H2O + dGDP + an oxidized NrdH glutaredoxin-like protein ⇌ GDP(2-) + a reduced NrdH glutaredoxin-like protein  (intracellular)

250. MNXR62119_i, EC 1.17.4.-
   CDP + an oxidized NrdH glutaredoxin-like protein ⇌ H2O + dCDP + a reduced NrdH glutaredoxin-like protein  (intracellular)

251. MNXR63986_i, EC 1.17.4.-
   UDP + a reduced NrdH glutaredoxin-like protein ⇌ H2O + dUDP + an oxidized NrdH glutaredoxin-like protein  (intracellular)

252. MNXR63987_i, EC 1.17.4.-
   H2O + dADP + an oxidized NrdH glutaredoxin-like protein ⇌ ADP + a reduced NrdH glutaredoxin-like protein  (intracellular)

253. MNXR39737_i, EC 2.4.1.1
   alpha-maltotriose + alpha-D-glucose 1-phosphate(2-) ⇌ alpha-maltotetraose + phosphate  (intracellular)
   Genes: MetaCyc_GHJP_1496_MONOMER

254. MNXR63884_i, EC 3.2.1.33
   H2O + limit dextrin ⇌ alpha-maltotetraose + a debranched limit dextrin  (intracellular)
   Genes: MetaCyc_GHJP_1515_MONOMER

255. MNXR19762_i, EC 3.2.1.33
   beta-D-glucose + a debranched limit dextrin ⇌ a limit dextrin with short branches + H2O  (intracellular)

256. MNXR63669_i, EC 2.4.1.25
   limit dextrin ⇌ a limit dextrin with short branches  (intracellular)
   Genes: MetaCyc_GHJP_1660_MONOMER

257. MNXR37839_i, EC 2.4.1.1
   alpha-D-glucose 1-phosphate(2-) ⇌ a debranched limit dextrin + phosphate  (intracellular)
   Genes: MetaCyc_GHJP_1496_MONOMER

258. MNXR37560_i, EC 2.4.1.1
   a linear malto-oligosaccharide + phosphate ⇌ a linear malto-oligosaccharide + alpha-D-glucose 1-phosphate(2-)  (intracellular)
   Genes: MetaCyc_GHJP_1496_MONOMER

259. MNXR37629_i, EC 2.4.1.1
   a long-linear glucan + phosphate ⇌ a long-linear glucan + alpha-D-glucose 1-phosphate(2-)  (intracellular)
   Genes: MetaCyc_GHJP_1496_MONOMER

260. MNXR61672_i, EC 3.2.1.1
   starch + H2O ⇌ glucose + beta-maltose  (intracellular)
   Genes: MetaCyc_GHJP_22_MONOMER or MetaCyc_GHJP_993_MONOMER

261. MNXR62592_i, EC 2.4.1.25
   alpha-maltotriose + glucan ⇌ D-glucopyranose + glucan  (intracellular)
   Genes: MetaCyc_GHJP_1660_MONOMER

262. MNXR63950_i, EC 2.3.1.16, 2.3.1.n11
   CoA + 3-oxo-5,6-dehydrosuberyl-CoA ⇌ acetyl-CoA(4-) + 2,3-dehydroadipyl-CoA  (intracellular)

263. MNXR63951_i, EC 4.2.1.17
   H2O + 2,3-dehydroadipyl-CoA ⇌ 3-hydroxyadipyl-CoA  (intracellular)
   Genes: MetaCyc_GHJP_744_MONOMER or MetaCyc_GHJP_817_MONOMER

264. MNXR63213_i, EC 2.3.1.174
   CoA + 3-oxoadipyl-CoA(5-) ⇌ acetyl-CoA(4-) + succinyl-CoA  (intracellular)

265. MNXR64155_i, EC 2.8.3.5
   acetoacetate + succinyl-CoA ⇌ succinate(2-) + acetoacetyl-CoA  (intracellular)

266. MNXR61851_i, EC 2.3.1.9
   CoA + acetoacetyl-CoA ⇌ 2 acetyl-CoA(4-)  (intracellular)

267. MNXR62028_i, EC 2.3.1.9
   CoA + 2-methylacetoacetyl-CoA(4-) ⇌ acetyl-CoA(4-) + propanoyl-CoA  (intracellular)

268. MNXR62031_i, EC 4.1.1.41
   H(+) + (S)-methylmalonyl-CoA ⇌ CO(2) + propanoyl-CoA  (intracellular)
   Genes: MetaCyc_GHJP_624_MONOMER or MetaCyc_GHJP_2147_MONOMER

269. MNXR63862_i, EC 4.1.1.41
   H(+) + (R)-methylmalonyl-CoA ⇌ CO(2) + propanoyl-CoA  (intracellular)
   Genes: MetaCyc_GHJP_624_MONOMER or MetaCyc_GHJP_2147_MONOMER

270. MNXR62080_i, EC 6.4.1.3
   H(+) + ADP + phosphate + (S)-methylmalonyl-CoA ⇌ ATP + bicarbonate + propanoyl-CoA  (intracellular)
   Genes: MetaCyc_GHJP_624_MONOMER or MetaCyc_GHJP_2147_MONOMER

271. R07641 (MNXR1067_i), EC 6.3.4.16, 6.3.5.5
   2 H(+) + carbamoyl phosphate(2-) + 2 ADP + phosphate ⇌ NH4(+) + 2 ATP + bicarbonate  (intracellular)
   Genes: MetaCyc_GHJP_1265_MONOMER or MetaCyc_GHJP_1266_MONOMER
   KEGG R07641

272. MNXR6776_i, EC 4.1.1.31
   oxaloacetate + phosphate ⇌ bicarbonate + phosphoenolpyruvate  (intracellular)
   Genes: MetaCyc_GHJP_1049_MONOMER

273. MNXR61852_i, EC 6.4.1.2
   H(+) + ADP + phosphate + malonyl-CoA ⇌ acetyl-CoA(4-) + ATP + bicarbonate  (intracellular)
   Genes: MetaCyc_GHJP_624_MONOMER or MetaCyc_GHJP_2147_MONOMER

274. MNXR22522_i
   2 H2O + acetyl-CoA(4-) ⇌ 5 H(+) + CoA + glyoxylate  (intracellular)

275. MNXR62931_i, EC 1.4.3.19
   H(+) + 2-iminoacetate + H2O ⇌ NH4(+) + glyoxylate  (intracellular)

276. MNXR21402_i
   N-acetylmuramoyl-L-alanyl-D-isoglutaminyl-N-(β-D-asparatyl)-L-lysyl-D-alanine-diphosphoundecaprenyl-N-acetylglucosamine + NH4(+) ⇌ N-acetylmuramoyl-L-alanyl-D-isoglutaminyl-N-(β-D-asparaginyl)-L-lysyl-D-alanine-diphosphoundecaprenyl-N-acetylglucosamine + H2O  (intracellular)

277. MNXR62355_i, EC 2.4.1.129
   H(+) + a peptidoglycan dimer (tetrapeptide) + Undecaprenyl diphosphate ⇌ 2 N-acetylmuramoyl-L-alanyl-D-isoglutaminyl-N-(β-D-asparaginyl)-L-lysyl-D-alanine-diphosphoundecaprenyl-N-acetylglucosamine  (intracellular)

278. MNXR21404_i
   H(+) + N-acetylmuramoyl-L-alanyl-D-glutamyl-L-lysyl-D-alanine-diphosphoundecaprenyl-N-acetylglucosamine + NH4(+) ⇌ H(+) + N-acetylmuramoyl-L-alanyl-D-isoglutaminyl-L-lysyl-D-alanyl-diphosphoundecaprenyl-N-acetylglucosamine + H2O  (intracellular)

279. MNXR21403_i, EC 6.3.1.12
   H(+) + N-acetylmuramoyl-L-alanyl-D-isoglutaminyl-N-(β-D-asparatyl)-L-lysyl-D-alanine-diphosphoundecaprenyl-N-acetylglucosamine + ADP + phosphate ⇌ N-acetylmuramoyl-L-alanyl-D-isoglutaminyl-L-lysyl-D-alanyl-diphosphoundecaprenyl-N-acetylglucosamine + ATP + D-aspartate(1-)  (intracellular)

280. MNXR37222_i, EC 2.5.1.61
   4 H(+) + H2O + 4 porphobilinogen(1-) ⇌ 4 H(+) + 4 NH4(+) + hydroxymethylbilane  (intracellular)
   Genes: MetaCyc_GHJP_366_MONOMER

281. MNXR21397_i, EC 6.3.1.-
   H(+) + diphosphate(3-) + N-acetylmuramoyl-L-alanyl-D-isoglutaminyl-N-(β-D-asparaginyl)-L-lysyl-D-alanyl-D-alanine-diphosphoundecaprenyl-N-acetylglucosamine + AMP ⇌ N-acetylmuramoyl-L-alanyl-D-isoglutaminyl-N-(β-D-asparatyl)-L-lysyl-D-alanyl-D-alanine-diphosphoundecaprenyl-N-acetylglucosamine + NH4(+) + ATP  (intracellular)
   Genes: MetaCyc_GHJP_1572_MONOMER

282. MNXR24226_i
   H(+) + NH4(+) ⇌ NH4(+)  (intracellular)

283. MNXR61995_i, EC 2.3.1.16
   CoA + 3-oxo-fatty acyl-CoA(4-) ⇌ acetyl-CoA(4-) + a 2,3,4-saturated fatty acyl CoA  (intracellular)

284. MNXR22346_i, EC 3.1.2.-
   H2O + 3-[(3aS,4S,5R,7aS)-5-hydroxy-7a-methyl-1-oxo-octahydro-1H-inden-4-yl]-3-oxopropanoyl-CoA ⇌ H(+) + 3-[(3aS,4S,5R,7aS)-5-hydroxy-7a-methyl-1-oxo-octahydro-1H-indene-4-carboxylate + acetyl-CoA(4-)  (intracellular)

285. MNXR63622_i
   acetate + succinyl-CoA ⇌ acetyl-CoA(4-) + succinate(2-)  (intracellular)
   Genes: MetaCyc_GHJP_1847_MONOMER

286. MNXR63000_i
   H(+) + CoA + H2O + N-acetylglutaminylglutamine ⇌ acetyl-CoA(4-) + 2 L-glutamine zwitterion  (intracellular)

287. acetyl-CoA:phosphinothricin N-acetyltransferase (MNXR8812_i), EC 2.3.1.183
   H(+) + CoA + N-acetylphosphinatothricinate(2-) ⇌ acetyl-CoA(4-) + phosphinothricin(1-)  (intracellular)
   Genes: MetaCyc_GHJP_862_MONOMER
   KEGG R08938

288. MNXR19372_i, EC 2.3.1.128
   CoA + a ribosomal protein-N-acetyl-L-alanine ⇌ acetyl-CoA(4-) + a ribosomal protein-L-alanine  (intracellular)
   Genes: MetaCyc_GHJP_796_MONOMER

289. MNXR61943_i, EC 2.3.1.85
   H(+) + acetyl-CoA(4-) + NADPH + malonyl-CoA ⇌ CoA + CO(2) + oleate + NADP(+)  (intracellular)
   Genes: MetaCyc_GHJP_1761_MONOMER

290. MNXR24112_i, EC 1.2.4.1
   H(+) + pyruvate + a [pyruvate dehydrogenase E2 protein] N6-lipoyl-L-lysine ⇌ CO(2) + a [pyruvate dehydrogenase E2 protein] N6-S-acetyldihydrolipoyl-L-lysine  (intracellular)
   Genes: MetaCyc_GHJP_1620_MONOMER or MetaCyc_GHJP_1884_MONOMER

291. MNXR62612_i
   Thiamine diphosphate + a [pyruvate dehydrogenase E2 protein] N6-S-acetyldihydrolipoyl-L-lysine ⇌ a [pyruvate dehydrogenase E2 protein] N6-lipoyl-L-lysine + 2-Hydroxyethyl-ThPP  (intracellular)
   Genes: MetaCyc_GHJP_1620_MONOMER or MetaCyc_GHJP_1884_MONOMER

292. 2-Acetolactate pyruvate-lyase (carboxylating) (MNXR56370_i), EC 2.2.1.6
   pyruvate + 2-Hydroxyethyl-ThPP ⇌ H(+) + 2-acetyllactate + Thiamine diphosphate  (intracellular)
   Genes: CDCE8392_1004 or CDCE8392_1005
   KEGG R03050, R04672

293. MNXR63219_i
   H(+) + a 2(R)-hydroperoxy fatty acid ⇌ CO(2) + H2O + fatty aldehyde  (intracellular)

294. MNXR64148_i, EC 1.2.1.-
   H2O + fatty aldehyde + NAD(+) ⇌ 2 H(+) + NADH(2-) + a straight chain 2,3,4-saturated fatty acid  (intracellular)

295. MNXR64149_i, EC 6.2.1.-
   diphosphate(3-) + AMP + a straight chain 2,3,4-saturated fatty acyl CoA ⇌ CoA + ATP + a straight chain 2,3,4-saturated fatty acid  (intracellular)
   Genes: MetaCyc_GHJP_323_MONOMER or MetaCyc_GHJP_350_MONOMER or MetaCyc_GHJP_351_MONOMER or MetaCyc_GHJP_966_MONOMER or MetaCyc_GHJP_2149_MONOMER

296. MNXR22345_i, EC 1.1.1.35
   H(+) + NADH(2-) + 3-[(3aS,4S,5R,7aS)-5-hydroxy-7a-methyl-1-oxo-octahydro-1H-inden-4-yl]-3-oxopropanoyl-CoA ⇌ NAD(+) + 3-[(3aS,4S,5R,7aS)-5-hydroxy-7a-methyl-1-oxo-octahydro-1H-inden-4-yl]-3-hydroxypropanoyl-CoA  (intracellular)

297. MNXR22344_i, EC 4.2.1.-
   H2O + (2E)-3-[(3aS,4S,5R,7aS)-5-hydroxy-7a-methyl-1-oxo-octahydro-1H-inden-4-yl]prop-2-enoyl-CoA ⇌ 3-[(3aS,4S,5R,7aS)-5-hydroxy-7a-methyl-1-oxo-octahydro-1H-inden-4-yl]-3-hydroxypropanoyl-CoA  (intracellular)

298. RXN-13872
   NAD(+) ⇌ cyclic ADP-ribose: C15H20N5O13P2 + nicotinamide  (intracellular)

299. RXN-13873
   cyclic ADP-ribose: C15H20N5O13P2 + H2O ⇌ ADP-D-ribose + H(+)  (intracellular)

300. MNXR20704_i, EC 1.2.1.3
   H2O + octanal + NAD(+) ⇌ 2 H(+) + NADH(2-) + octanoate  (intracellular)
   Genes: MetaCyc_GHJP_2063_MONOMER or MetaCyc_GHJP_2280_MONOMER

301. MNXR22348_i
   NADH(2-) + H2O ⇌ (6S)-6beta-hydroxy-1,4,5,6-tetrahydronicotinamide adenine dinucleotide  (intracellular)

302. MNXR22349_i
   NADH(2-) + H2O ⇌ (6R)-6beta-hydroxy-1,4,5,6-tetrahydronicotinamide adenine dinucleotide  (intracellular)

303. MNXR22917_i, EC 1.8.1.4
   H(+) + NADH(2-) + a [2-oxoglutarate dehydrogenase E2 protein] N6-lipoyl-L-lysine ⇌ a [2-oxoglutarate dehydrogenase E2 protein] N6-dihydrolipoyl-L-lysine + NAD(+)  (intracellular)
   Genes: MetaCyc_GHJP_928_MONOMER

304. MNXR61938_i, EC 6.5.1.2
   DNA + NAD(+) + (deoxynucleotides)(m) ⇌ AMP + beta-nicotinamide D-ribonucleotide + (deoxynucleotides)(m)  (intracellular)
   Genes: MetaCyc_GHJP_1005_MONOMER

305. MNXR61937_i, EC 6.5.1.1
   diphosphate(3-) + AMP + deoxyribonucleotide ⇌ deoxyribonucleotide + ATP + (deoxynucleotides)(m)  (intracellular)
   Genes: MetaCyc_GHJP_1005_MONOMER

306. MNXR61625_i
   CoA + 2-oxoglutarate + NAD(+) ⇌ NADH(2-) + CO(2) + succinyl-CoA  (intracellular)
   Genes: MetaCyc_GHJP_928_MONOMER

307. MNXR64187_i, EC 6.2.1.5
   ADP + phosphate + succinyl-CoA ⇌ CoA + succinate(2-) + ATP  (intracellular)

308. MNXR52112_i, EC 1.3.5.4
   succinate(2-) + a menaquinone ⇌ a menaquinol + fumarate(2-)  (intracellular)
   Genes: MetaCyc_GHJP_335_MONOMER

309. MNXR52452_i, EC 1.1.5.4
   a menaquinol + oxaloacetate ⇌ a menaquinone + (S)-malate  (intracellular)
   Genes: MetaCyc_GHJP_1447_MONOMER

310. MNXR52426_i, EC 1.7.5.1
   2 H(+) + nitrite + H2O + a menaquinone ⇌ 2 H(+) + nitrate + a menaquinol  (intracellular)
   Genes: MetaCyc_GHJP_465_MONOMER or MetaCyc_GHJP_466_MONOMER or MetaCyc_GHJP_467_MONOMER or MetaCyc_GHJP_468_MONOMER

311. MNXR62553_i, EC 1.7.5.2
   H2O + dinitrogen oxide + a menaquinone ⇌ 2 nitric oxide + a menaquinol  (intracellular)
   Genes: MetaCyc_GHJP_2198_MONOMER

312. MNXR63934_i, EC 1.3.5.3
   protoporphyrinogen(2-) + 3 a menaquinone ⇌ 3 a menaquinol + Protoporphyrin  (intracellular)

313. MNXR63898_i, EC 1.12.99.6
   2 H(+) + H2 + a menaquinone ⇌ 2 H(+) + a menaquinol  (intracellular)
   Genes: MetaCyc_GHJP_636_MONOMER

314. MNXR22275_i, EC 1.7.9.-
   H2O + 2 an oxidized pseudoazurin + dinitrogen oxide ⇌ 2 H(+) + a reduced pseudoazurin + 2 nitric oxide  (intracellular)
   Genes: MetaCyc_GHJP_2198_MONOMER

315. MNXR62050_i, EC 1.7.2.5
   H2O + 2 ferricytochrome c + dinitrogen oxide ⇌ 2 H(+) + 2 a reduced c-type cytochrome + 2 nitric oxide  (intracellular)
   Genes: MetaCyc_GHJP_2198_MONOMER

316. MNXR61999_i, EC 1.1.2.3
   (S)-lactate + 2 ferricytochrome c ⇌ 2 a reduced c-type cytochrome + pyruvate  (intracellular)
   Genes: MetaCyc_GHJP_391_MONOMER or MetaCyc_GHJP_2204_MONOMER

317. MNXR61914_i, EC 1.9.3.1
   2 H2O + 4 ferricytochrome c ⇌ 4 a reduced c-type cytochrome + dioxygen  (intracellular)
   Genes: MetaCyc_GHJP_1569_MONOMER or MetaCyc_GHJP_1570_MONOMER or MetaCyc_GHJP_1571_MONOMER or MetaCyc_GHJP_1780_MONOMER

318. MNXR62554_i, EC 1.7.2.4
   H2O + 2 ferricytochrome c + dinitrogen ⇌ 2 H(+) + 2 a reduced c-type cytochrome + dinitrogen oxide  (intracellular)

319. MNXR62051_i, EC 1.7.2.1
   H2O + nitric oxide + ferricytochrome c ⇌ 2 H(+) + nitrite + a reduced c-type cytochrome  (intracellular)

320. MNXR62049_i, EC 1.9.6.1
   nitrite + ferricytochrome ⇌ nitrate + ferrocytochrome  (intracellular)
   Genes: MetaCyc_GHJP_465_MONOMER or MetaCyc_GHJP_466_MONOMER or MetaCyc_GHJP_467_MONOMER or MetaCyc_GHJP_468_MONOMER

321. superoxide:superoxide oxidoreductase (MNXR4893_i), EC 1.15.1.1
   2 H(+) + 2 superoxide ⇌ hydrogen peroxide + dioxygen  (intracellular)
   Genes: MetaCyc_GHJP_2210_MONOMER
   KEGG R00275

322. MNXR22215_i
   2 Fe(2+) + 2 dioxygen ⇌ 2 Fe(3+) + 2 superoxide  (intracellular)

323. MNXR62621_i
   H(+) + Fe(2+) + hydrogen peroxide ⇌ Fe(3+) + H2O + hydroxyl  (intracellular)

324. MNXR62372_i
   H(+) + 8-oxo-dGTP ⇌ dGTP(3-) + hydroxyl  (intracellular)

325. MNXR62371_i
   H(+) + 8-oxo-GTP ⇌ GTP + hydroxyl  (intracellular)

326. MNXR24366_i
   H2O + dGTP(3-) + an oxidized flavodoxin ⇌ a reduced flavodoxin + GTP  (intracellular)

327. MNXR24363_i
   H2O + dCTP(3-) + an oxidized flavodoxin ⇌ a reduced flavodoxin + CTP(3-)  (intracellular)

328. MNXR24364_i
   H2O + an oxidized flavodoxin + dUTP(3-) ⇌ UTP (3-) + a reduced flavodoxin  (intracellular)

329. MNXR24365_i
   H2O + dATP + an oxidized flavodoxin ⇌ ATP + a reduced flavodoxin  (intracellular)